Path2Models BMID000000141608: Tyrosine metabolism
Organism: Desulfovibrio magneticus (strain ATCC 700980 / DSM 13731 / RS-1)
12 reactions and 14 genes.
The model assigns no subsystems; reactions are grouped by the KEGG pathway of their KEGG reaction, so a group may be only a fragment of its pathway. Arrows are two-way because the pipeline did not curate directions.

1. Succinate-semialdehyde:NADP+ oxidoreductase, EC 1.2.1.16, 1.2.1.79
   2 H(+) + succinate(2-) + NADPH <-> 4-oxobutanoate + H2O + NADP(+)  (intracellular)
   Genes: DMR_17530 or DMR_39410 or MetaCyc_GHJL_1771_MONOMER

2. Succinate-semialdehyde:NAD+ oxidoreductase, EC 1.2.1.16, 1.2.1.24
   2 H(+) + NADH(2-) + succinate(2-) <-> 4-oxobutanoate + H2O + NAD(+)  (intracellular)
   Genes: DMR_17530 or DMR_39410

3. 3,4-dihydroxyphenylethyleneglycol:NAD+ oxidoreductase, EC 1.1.1.1
   3,4-dihydroxyphenylethyleneglycol + NAD(+) <-> H(+) + NADH(2-) + 3,4-dihydroxymandelaldehyde  (intracellular)
   Genes: DMR_01890 or DMR_16700 or MetaCyc_GHJL_838_MONOMER

4. 4-Hydroxyphenylethanol:NAD+ oxidoreductase, EC 1.1.1.1, 1.1.1.90
   H(+) + NADH(2-) + (4-hydroxyphenyl)acetaldehyde <-> 2-(4-hydroxyphenyl)ethanol + NAD(+)  (intracellular)
   Genes: MetaCyc_GHJL_838_MONOMER

5. L-tyrosine:2-oxoglutarate aminotransferase, EC 2.6.1.1, 2.6.1.5, 2.6.1.57, 2.6.1.9
   2-oxoglutarate + L-tyrosine zwitterion <-> 3-(4-hydroxyphenyl)pyruvate + L-glutamate  (intracellular)
   Genes: DMR_34740 or DMR_45930 or DMR_19340 or DMR_39240 or MetaCyc_GHJL_3861_MONOMER

6. L-Tyrosine:oxygen oxidoreductase (deaminating), EC 1.4.3.2
   H(+) + H2O + dioxygen + L-tyrosine zwitterion <-> H(+) + NH4(+) + 3-(4-hydroxyphenyl)pyruvate + hydrogen peroxide  (intracellular)
   Genes: DMR_19340 or DMR_34740 or DMR_39240 or DMR_45930

7. L-tyrosine:pyruvate aminotransferase, EC 2.6.1.58
   pyruvate + L-tyrosine zwitterion <-> 3-(4-hydroxyphenyl)pyruvate + L-alanine zwitterion  (intracellular)
   Genes: DMR_19340 or DMR_34740 or DMR_39240 or DMR_45930

8. 4-Hydroxyphenylpyruvate:oxygen oxidoreductase (hydroxylating,decarboxylating), EC 1.13.11.27
   CO(2) + homogentisate <-> 3-(4-hydroxyphenyl)pyruvate + dioxygen  (intracellular)

9. Homogentisate:oxygen 1,2-oxidoreductase (decyclizing), EC 1.13.11.5
   H(+) + 4-maleylacetoacetate <-> homogentisate + dioxygen  (intracellular)

10. R03943, EC 2.1.1.-
   H(+) + S-adenosyl-L-homocysteine + Hordenine <-> S-adenosyl-L-methionine + N-methyltyraminium  (intracellular)
   Genes: DMR_07760

11. 4-Maleylacetoacetate cis-trans-isomerase, EC 5.2.1.2
   4-maleylacetoacetate <-> 4-fumarylacetoacetate(2-)  (intracellular)

12. 4-fumarylacetoacetate fumarylhydrolase, EC 3.7.1.2
   H2O + 4-fumarylacetoacetate(2-) <-> H(+) + acetoacetate + fumarate(2-)  (intracellular)
   Genes: MetaCyc_GHJL_3847_MONOMER or MetaCyc_GHJL_4372_MONOMER